460384.0 (lanl/friendlyNets): Propanoate metabolism
Organism: Enterocloster lavalensis
7 reactions and 23 genes.
The model file names no subsystems; reactions are grouped by the subsystem or pathway that their identifiers have in BiGG, VMH, KEGG or MetaCyc, so a group may be only a fragment of its pathway.

- H+ + D-methylmalonyl-CoA -> CO2 + Propionyl-CoA in the cytosol. (S)-methylmalonyl-CoA carboxy-lyase (propanoyl-CoA-forming) (EC 4.1.1.41, 4.1.1.94, 7.2.4.3), encoded by SET32235.1 or SET32321.1 or SET32255.1.
- CoA + 2-Oxobutyrate <-> Formate + Propionyl-CoA in the cytosol. propanoyl-CoA:formate C-propanoyltransferase (EC 2.3.1.-, 2.3.1.54), encoded by SEU05989.1 or SEU09995.1 or SET74579.1 or SET85996.1 or SET75424.1 or SET74558.1.
- Phosphate + Propionyl-CoA <-> Propionyl phosphate + CoA in the cytosol. propanoyl-CoA:phosphate propanoyltransferase (EC 2.3.1.-, 2.3.1.222, 2.3.1.8), encoded by SET43112.1.
- Glycerone-phosphate -> 2-Oxopropanal + Phosphate in the cytosol. glycerone-phosphate phosphate-lyase (methylglyoxal-forming) (EC 4.2.3.3), encoded by SET01944.1 or SEU12345.1.
- NADPH + H+ + 2-Oxopropanal <-> Acetol + NADP in the cytosol. aldose reductase (methylglyoxal) (EC 1.1.1.-), encoded by SEU22238.1.
- 1,2-Propanediol + NAD <-> L-Lactaldehyde + NADH + H+ in the cytosol. Propane-1,2-diol:NAD+ oxidoreductase (EC 1.1.1.77), encoded by SEU19035.1.
- Propanal + NADH + H+ <-> Optal + NAD in the cytosol. Propane-1,3-diol:NAD+ 1-oxidoreductase (EC 1.1.1.1, 1.1.1.202), encoded by SET95264.1 or SET95280.1 or SET21602.1 or SET91218.1 or SET49055.1 or SET38259.1 or SEU04355.1 or SET09182.1 or SET74759.1.